Cardiolipin Biosynthesis CL(a-13:0/18:0/19:0/a-21:0) (SMP0696860)

Organism: Rattus norvegicus
Category: Metabolite Pathway / Metabolic
Propagated by homology from SMP0239611

Summary:
Cardiolipin (CL) is an important component of the inner mitochondrial membrane where it constitutes about 20% of the total lipid composition. It is essential for the optimal function of numerous enzymes that are involved in mitochondrial energy metabolism (Wikipedia). Cardiolipin biosynthesis occurs mainly in the mitochondria, but there also exists an alternative synthesis route for CDP-diacylglycerol that takes place in the endoplasmic reticulum. This second route may supplement this pathway. All membrane-localized enzymes are coloured dark green in the image. First, dihydroxyacetone phosphate (or glycerone phosphate) from glycolysis is used by the cytosolic enzyme glycerol-3-phosphate dehydrogenase [NAD(+)] to synthesize sn-glycerol 3-phosphate. Second, the mitochondrial outer membrane enzyme glycerol-3-phosphate acyltransferase esterifies an acyl-group to the sn-1 position of sn-glycerol 3-phosphate to form 1-acyl-sn-glycerol 3-phosphate (lysophosphatidic acid or LPA). Third, the enzyme 1-acyl-sn-glycerol-3-phosphate acyltransferase converts LPA into phosphatidic acid (PA or 1,2-diacyl-sn-glycerol 3-phosphate) by esterifying an acyl-group to the sn-2 position of the glycerol backbone. PA is then transferred to the inner mitochondrial membrane to continue cardiolipin synthesis. Fourth, magnesium-dependent phosphatidate cytidylyltransferase catalyzes the conversion of PA into CDP-diacylglycerol. Fifth, CDP-diacylglycerol--glycerol-3-phosphate 3-phosphatidyltransferase synthesizes phosphatidylglycerophosphate (PGP). Sixth, phosphatidylglycerophosphatase and protein-tyrosine phosphatase dephosphorylates PGP to form phosphatidylglycerol (PG). Last, cardiolipin synthase catalyzes the synthesis of cardiolipin by transferring a phosphatidyl group from a second CDP-diacylglycerol to PG. It requires a divalent metal cation cofactor.

References:
PMID 15057822, PMID 22673903, PMID 15489334, PMID 15632090